AGORA2 Escherichia coli DEC15C: Inositol phosphate metabolism
Organism: Escherichia coli DEC15C
13 reactions and 11 genes.

- H2O + 1-phosphatidyl-1D-myo-inositol 3,4-bisphosphate(5-) => 1-phosphatidyl-1D-myo-inositol 3-phosphate(3-) + phosphate in the cytosol. 1-Phosphatidyl-1D-Myo-Inositol-3, 4-Bisphosphate 4-Phosphohydrolase (EC 3.1.3.66), encoded by BE64_RS01645.
- H2O + 1-phosphatidyl-1D-myo-inositol 3,4-bisphosphate(5-) => 1-phosphatidyl-1D-myo-inositol 4-phosphate(3-) + phosphate in the cytosol. Phosphatidylinositol-3, 4, 5-Trisphosphate 3-Phosphatase (EC 3.1.3.67), encoded by WP_001441274.1.
- ATP + 1-phosphatidyl-1D-myo-inositol 4-phosphate(3-) <=> ADP + H+ + phosphatidylinositol 4,5-bisphosphate in the cytosol. ATP:1-phosphatidyl-1D-myo-inositol-4-phosphate 5-phosphotransferase, encoded by WP_000818618.1 or WP_000193393.1.
- H2O + 1-phosphatidyl-1D-myo-inositol 3,4,5-trisphosphate(7-) <=> phosphatidylinositol 4,5-bisphosphate + phosphate in the cytosol. Phosphatidylinositol-3,4,5-trisphosphate 3-phosphohydrolase, encoded by WP_000949104.1.
- H2O + 1D-myo-Inositol 1,3-bisphosphate => 1D-myo-inositol 1-phosphate(2-) + phosphate in the cytosol. Inositol-1, 3-Bisphosphate 3-Phosphatase (EC 3.1.3.64), encoded by WP_001441274.1.
- H2O + 1D-myo-inositol 1-phosphate(2-) => myo-inositol + phosphate in the cytosol. Myo-Inositol 1-Phosphatase (EC 3.1.3.25), encoded by BE64_RS10660.
- ATP + 1D-myo-inositol 1,4,5-trisphosphate(6-) => ADP + H+ + 1D-myo-inositol 1,3,4,5-tetrakisphosphate(8-) in the cytosol. Inositol-1, 4, 5-Trisphosphate 3-Kinase, encoded by BE64_RS19900 or WP_000570540.1.
- H2O + 1D-myo-inositol 1,3,4,5-tetrakisphosphate(8-) => 1D-myo-inositol 1,3,4-trisphosphate(6-) + phosphate in the cytosol. Inositol-1, 3, 4, 5-Trisphosphate 5-Phosphatase, encoded by WP_000589423.1.
- H2O + 1D-myo-inositol 1,4,5-trisphosphate(6-) => (1R,2R,3R,4R,5R,6S)-2,3,5,6-tetrahydroxy-4-(phosphonatooxy)cyclohexyl phosphate + phosphate in the cytosol. Inositol-1, 4, 5-Trisphosphate 5-Phosphatase, encoded by WP_000589423.1.
- H2O + 1D-myo-Inositol 3,4-bisphosphate => 1D-myo-inositol 3-phosphate(2-) + phosphate in the cytosol. Inositol-3, 4-Bisphosphate 4-Phosphatase (EC 3.1.3.66), encoded by BE64_RS01645.
- H2O + 1D-myo-inositol 3-phosphate(2-) => myo-inositol + phosphate in the cytosol. Myo-Inositol 3-Phosphatase (EC 3.1.3.25), encoded by BE64_RS10660.
- H2O + 1D-myo-inositol 4-phosphate(2-) => myo-inositol + phosphate in the cytosol. Myo-Inositol 4-Phosphatase (EC 3.1.3.25), encoded by BE64_RS10660.
- H2O + myo-inositol hexakisphosphate(12-) <=> myo-inositol 1,3,4,5,6-pentakisphosphate(10-) + phosphate in the cytosol. myo-Inositol-hexakisphosphate 6-phosphohydrolase, encoded by WP_001132955.1 or BE64_RS00780.